# Ribosome - Halomonas sp. 'Soap Lake #7'
KEGG pathway haso03010
Organism: Halomonas sp. 'Soap Lake #7' (Prokaryotes > Bacteria > other Gammaproteobacteria > Halomonas)
Genes are placed on KEGG's reference pathway by orthology. The organism may not use every step.
Only part of this genome's gene assignments is listed here.
Class: Genetic Information Processing > Translation

Genes:
B2G49_19940: 50S ribosomal protein L1 [K02863]
B2G49_19945: 50S ribosomal protein L10 [K02864]
B2G49_20085: 50S ribosomal protein L15 [K02876]
B2G49_20120: 50S ribosomal protein L17 [K02879]
B2G49_20070: 50S ribosomal protein L18 [K02881]
B2G49_05460: 50S ribosomal protein L32 [K02911]
B2G49_19050: 50S ribosomal protein L34 [K02914]
B2G49_20095: 50S ribosomal protein L36 [K02919]
B2G49_20050: 50S ribosomal protein L5 [K02931]
B2G49_20035: 30S ribosomal protein S17 [K02961]
B2G49_19970: 30S ribosomal protein S7 [K02992]
